# Carbon fixation pathways in prokaryotes - Salmonella enterica subsp. enterica serovar Schwarzengrund
KEGG pathway sew00720
Organism: Salmonella enterica subsp. enterica serovar Schwarzengrund (Prokaryotes > Bacteria > Enterobacteria > Salmonella)
Genes are placed on KEGG's reference pathway by orthology. The organism may not use every step.
Class: Metabolism > Energy metabolism

Carbon fixation is an important pathway for autotrophs living in various environments. Plants and cyanobacteria fix CO2 as organic compounds using solar energy mainly by the reductive pentose phosphate cycle (also called Calvin cycle, Calvin-Benson cycle, or Calvin-Benson-Bassham cycle). There are, at least, five additional carbon fixation pathways known to exist in autotrophic bacteria and archaea, which differ in reducing compounds, energy source, and oxygen sensitivity of enzymes. (i) The reductive citric acid cycle (Arnon-Buchanan cycle) is found in microaerophiles and anaerobes, such as green sulfur bacteria. In one complete turn of this cycle, four molecules of CO2 are fixed by the enzymes that are sensitive to oxygen, resulting in the production of one molecule of oxaloacetate, which is itself an intermediate of the cycle. (ii) The reductive acetyl-CoA pathway (Wood-Ljungdahl pathway) is found in strictly anaerobic bacteria and archaea (Proteobacteria, Planctomycetes, Spirochaetes, and Euryarchaeota), some of which are methane-forming. A bifunctional enzyme, carbon monoxide dehydrogenase/acetyl-CoA synthase, catalyzes the reactions from CO2 to CO and from CO2 to a methyl group, and then to generate acetyl-CoA. (iii) The 3-hydroxypropionate bicycle is found in some green non-sulphur bacteria of the family Chloroflexaceae. In one complete turn of this bicycle, three molecules of bicarbonate are converted into one molecule of pyruvate. In addition, this bicycle provides the secondary benefit of useful intermediates for biosynthesis: acetyl-CoA, glyoxylate, and succinyl-CoA. (iv) The hydroxypropionate-hydroxybutyrate cycle is found in aerobic Crenarchaeota, Acidianus, Metallosphaera, and Sulfolobales. Some of the intermediates and the carboxylation reactions are the same as in the 3-hydroxypropionate bicycle. One complete turn of this cycle generates two molecules of acetyl-CoA, one of which is reutilized in the the cycle and the other is removed for cell material biosynthesis. (v) The dicarboxylate-hydroxybutyrate cycle was named after its intermediates: succinate (a kind of dicarboxylate) and hydroxybutyrate. This cycle has been found only in Ignicoccus hospitals, a strictly anaerobic hyperthermophilic archaea. Recent genome study suggests that this cycle may exist in Desulfurococcales (to which Ignicoccus belongs) and Thermoproteales (a taxon close to the origin of archaea). The first half of the cycle, from acetyl-CoA to succinate-CoA, corresponds to the reductive citric acid cycle and the latter half of the cycle, from succinate-CoA to two molecules of acetyl-CoA, corresponds to the hydroxypropionate-hydroxybutyrate cycle.

## Phosphate acetyltransferase-acetate kinase pathway, acetyl-CoA => acetate (module M00579, complete in this genome)
(1) Acetyl-CoA <=> Acetyl phosphate. Acetyl-CoA + Orthophosphate <=> CoA + Acetyl phosphate (R00230, EC 2.3.1.8). Catalysed by phosphate acetyltransferase: pta (SeSA_A2567).
(2) Acetyl phosphate <=> Acetate. ATP + Acetate <=> ADP + Acetyl phosphate (R00315, EC 2.7.2.1). Catalysed by acetate kinase: ackA (SeSA_A2566).

## Reductive citrate cycle (Arnon-Buchanan cycle) (module M00173, partly present)
(1) Acetyl-CoA => Pyruvate. 2 Reduced ferredoxin + Acetyl-CoA + CO2 + 2 H+ <=> 2 Oxidized ferredoxin + Pyruvate + CoA (R01196, EC 1.2.7.1). Catalysed by pyruvate-ferredoxin/flavodoxin oxidoreductase: nifJ (SeSA_A1770). Alternatively: Pyruvate + CoA + Oxidized flavodoxin <=> Acetyl-CoA + CO2 + Reduced flavodoxin (R10866, EC 1.2.8.1). Catalysed by pyruvate-ferredoxin/flavodoxin oxidoreductase: nifJ.
(2) Pyruvate => Phosphoenolpyruvate. ATP + Pyruvate + H2O <=> AMP + Phosphoenolpyruvate + Orthophosphate (R00199, EC 2.7.9.2). Catalysed by pyruvate, water dikinase: ppsA (SeSA_A1445).
(3) Phosphoenolpyruvate => Oxaloacetate. Orthophosphate + Oxaloacetate <=> H2O + Phosphoenolpyruvate + CO2 (R00345, EC 4.1.1.31). Catalysed by phosphoenolpyruvate carboxylase: ppc (SeSA_A4329).
(4) Oxaloacetate => (S)-Malate. (S)-Malate + NAD+ <=> Oxaloacetate + NADH + H+ (R00342, EC 1.1.1.37). Catalysed by malate dehydrogenase: mdh (SeSA_A3551).
(5) (S)-Malate <=> Fumarate. (S)-Malate <=> Fumarate + H2O (R01082, EC 4.2.1.2). Catalysed by fumarate hydratase D: SeSA_A1485; fumarate hydratase, class I: SeSA_A1567, SeSA_A4555; fumarate hydratase, class II: fumC (SeSA_A1568); fumarate hydratase E: SeSA_A3250.
(6) Fumarate <=> Succinate. Quinone + Succinate <=> Hydroquinone + Fumarate (R02164, EC 1.3.5.1). Catalysed by succinate dehydrogenase flavoprotein subunit: sdhA (SeSA_A0890); succinate dehydrogenase iron-sulfur subunit: sdhB (SeSA_A0891); succinate dehydrogenase cytochrome b subunit: sdhC (SeSA_A0888); succinate dehydrogenase membrane anchor subunit: sdhD (SeSA_A0889); succinate dehydrogenase flavoprotein subunit: frdA (SeSA_A4613); succinate dehydrogenase iron-sulfur subunit: frdB (SeSA_A4612); succinate dehydrogenase subunit C: frdC (SeSA_A4611); succinate dehydrogenase subunit D: SeSA_A4610.
(7) Succinate => Succinyl-CoA. ATP + Succinate + CoA <=> ADP + Orthophosphate + Succinyl-CoA (R00405, EC 6.2.1.5). Catalysed by succinyl-CoA synthetase alpha subunit: SeSA_A0895; succinyl-CoA synthetase beta subunit: sucC (SeSA_A0894).
(8) Succinyl-CoA => 2-Oxoglutarate. Reaction R01197. No gene is listed for this step.
(9) 2-Oxoglutarate => Isocitrate. Isocitrate + NADP+ <=> 2-Oxoglutarate + CO2 + NADPH + H+ (R00267, EC 1.1.1.42). Catalysed by isocitrate dehydrogenase: icd (SeSA_A1317).
(10) Isocitrate => cis-Aconitate. Isocitrate <=> cis-Aconitate + H2O (R01900, EC 4.2.1.3). Catalysed by aconitate hydratase: acnA (SeSA_A1841); aconitate hydratase 2 / 2-methylisocitrate dehydratase: acnB (SeSA_A0178).
(11) cis-Aconitate => Citrate. Citrate <=> cis-Aconitate + H2O (R01325, EC 4.2.1.3). Catalysed by aconitate hydratase: acnA; aconitate hydratase 2 / 2-methylisocitrate dehydratase: acnB.
(12) Citrate => (3S)-Citryl-CoA. Reaction R01322. No gene is listed for this step.
(13) (3S)-Citryl-CoA => Oxaloacetate + Acetyl-CoA. Reaction R00354. No gene is listed for this step.

## Further reactions
* Acetyl-CoA => Malonyl-CoA. ATP + Acetyl-CoA + HCO3- <=> ADP + Orthophosphate + Malonyl-CoA (R00742, EC 6.4.1.2). Catalysed by acetyl-CoA carboxylase, biotin carboxylase subunit: accC (SeSA_A3572); acetyl-CoA carboxylase carboxyl transferase subunit alpha: accA (SeSA_A0258); acetyl-CoA carboxylase carboxyl transferase subunit beta: accD (SeSA_A2596); acetyl-CoA carboxylase biotin carboxyl carrier protein: accB (SeSA_A3571).
* 3-Methylfumaryl-CoA => (3S)-Citramalyl-CoA. 3-Methylfumaryl-CoA + H2O <=> (3S)-Citramalyl-CoA (R09282, EC 4.2.1.153). Catalysed by 3-methylfumaryl-CoA hydratase: SeSA_A1008.
* Acetoacetyl-CoA => Acetyl-CoA. 2 Acetyl-CoA <=> CoA + Acetoacetyl-CoA (R00238, EC 2.3.1.9). Catalysed by acetyl-CoA C-acetyltransferase: SeSA_A3188.
* 10-Formyltetrahydrofolate => 5,10-Methenyltetrahydrofolate. 5,10-Methenyltetrahydrofolate + H2O <=> 10-Formyltetrahydrofolate + H+ (R01655, EC 3.5.4.9). Catalysed by methylenetetrahydrofolate dehydrogenase (NADP+) / methenyltetrahydrofolate cyclohydrolase: folD (SeSA_A0587).
* 5,10-Methenyltetrahydrofolate => 5,10-Methylenetetrahydrofolate. 5,10-Methylenetetrahydrofolate + NADP+ <=> 5,10-Methenyltetrahydrofolate + NADPH (R01220, EC 1.5.1.5). Catalysed by methylenetetrahydrofolate dehydrogenase (NADP+) / methenyltetrahydrofolate cyclohydrolase: folD.
* 5,10-Methylenetetrahydrofolate => 5-Methyltetrahydrofolate. 5-Methyltetrahydrofolate + NAD+ <=> 5,10-Methylenetetrahydrofolate + NADH + H+ (R07168, EC 1.5.1.54). Catalysed by methylenetetrahydrofolate reductase (NADH): metF (SeSA_A4323).
* Acetate => Acetyl-CoA. ATP + Acetate + CoA <=> AMP + Diphosphate + Acetyl-CoA (R00235, EC 6.2.1.1). Catalysed by acetyl-CoA synthetase: acsA (SeSA_A4528).

## Modules complete in this genome
* Phosphate acetyltransferase-acetate kinase pathway, acetyl-CoA => acetate (M00579)
